Cardiolipin Biosynthesis CL(a-13:0/16:0/i-18:0/25:0) (SMP0234828)

Organism: Homo sapiens
Category: Metabolite Pathway / Metabolic

Description
Cardiolipin (CL) is an important component of the inner mitochondrial membrane where it constitutes about 20% of the total lipid composition. It is essential for the optimal function of numerous enzymes that are involved in mitochondrial energy metabolism (Wikipedia). Cardiolipin biosynthesis occurs mainly in the mitochondria, but there also exists an alternative synthesis route for CDP-diacylglycerol that takes place in the endoplasmic reticulum. This second route may supplement this pathway. All membrane-localized enzymes are coloured dark green in the image. First, dihydroxyacetone phosphate (or glycerone phosphate) from glycolysis is used by the cytosolic enzyme glycerol-3-phosphate dehydrogenase [NAD(+)] to synthesize sn-glycerol 3-phosphate. Second, the mitochondrial outer membrane enzyme glycerol-3-phosphate acyltransferase esterifies an acyl-group to the sn-1 position of sn-glycerol 3-phosphate to form 1-acyl-sn-glycerol 3-phosphate (lysophosphatidic acid or LPA). Third, the enzyme 1-acyl-sn-glycerol-3-phosphate acyltransferase converts LPA into phosphatidic acid (PA or 1,2-diacyl-sn-glycerol 3-phosphate) by esterifying an acyl-group to the sn-2 position of the glycerol backbone. PA is then transferred to the inner mitochondrial membrane to continue cardiolipin synthesis. Fourth, magnesium-dependent phosphatidate cytidylyltransferase catalyzes the conversion of PA into CDP-diacylglycerol. Fifth, CDP-diacylglycerol--glycerol-3-phosphate 3-phosphatidyltransferase synthesizes phosphatidylglycerophosphate (PGP). Sixth, phosphatidylglycerophosphatase and protein-tyrosine phosphatase dephosphorylates PGP to form phosphatidylglycerol (PG). Last, cardiolipin synthase catalyzes the synthesis of cardiolipin by transferring a phosphatidyl group from a second CDP-diacylglycerol to PG. It requires a divalent metal cation cofactor.

Reactions among these elements
1. Dihydroxyacetone phosphate + NADH => Glycerol 3-phosphate + NAD; catalyst: Glycerol-3-phosphate dehydrogenase [NAD(+)], cytoplasmic (GPD1)
2. Anteisotridecanoyl-CoA + Glycerol 3-phosphate => Coenzyme A + LysoPA(a-13:0/0:0); catalyst: Glycerol-3-phosphate acyltransferase (GPAM)

Proteins
Glycerol-3-phosphate dehydrogenase [NAD(+)], cytoplasmic (GPD1, P21695); 1-Acyl-sn-glycerol-3-phosphate acyltransferase epsilon (AGPAT5, Q9NUQ2); Phosphatidate cytidylyltransferase 2 (CDS2, O95674); CDP-diacylglycerol--glycerol-3-phosphate 3-phosphatidyltransferase, mitochondrial (PGS1, Q32NB8); Phosphatidylglycerophosphatase and protein-tyrosine phosphatase 1 (PTPMT1, Q8WUK0); Cardiolipin synthase (CRLS1, Q9UJA2); Glycerol-3-phosphate acyltransferase

Genes in the diagram
GPAM

Metabolites
Anteisotridecanoyl-CoA; Coenzyme A; Cytidine monophosphate; Cytidine triphosphate; Dihydroxyacetone phosphate; Glycerol 3-phosphate; Hydrogen Ion; LysoPA(a-13:0/0:0); NAD; NADH; PG(16:0/16:0); Phosphate; Pyrophosphate; Water

References
PMID 16678169, PMID 21173190, PMID 22409430, PMID 18238778, PMID 24549054, PMID 7772607, PMID 14702039, PMID 17974005